One subsystem of combine_halo_meta100_iJO1366_gap_fill_with_core_biomass_without_missing_genes (Halo-GEM), a genome-scale metabolic model of an organism that the file does not name: 3 reactions and 3 genes.

1. N-acetyl-beta-muramate 6-phosphate phosphatase, EC 3.1.3.105
   N-acetyl-D-muramate 6-phosphate + H2O → N-Acetylmuramate + phosphate  (cytosol)
   Genes: g3885

2. N-acetyl-D-muramate 1-kinase, EC 2.7.1.221
   ATP + N-Acetylmuramate → ADP + N-acetyl-alpha-D-muramate 1-phosphate + H+  (cytosol)
   Genes: g0990

3. N-acetyl-alpha-D-muramate 1-phosphate uridylyltransferase, EC 2.7.7.99
   N-acetyl-alpha-D-muramate 1-phosphate + H+ + UDP → phosphate + UDP-N-acetyl-alpha-D-muramate  (cytosol)
   Genes: g0991

Genes: g0991, g0990, g3885

Subsystem: anhydromuropeptides recycling II